Organism: Saccharomyces cerevisiae S288C
Source: YMDB

Reactions of these enzymes among the pathway's metabolites
1. PA(12:0/18:0) + Hydrogen Ion + Cytidine triphosphate => Pyrophosphate + CDP-DG(12:0/18:0); enzyme: Phosphatidate cytidylyltransferase (CDS1), Phosphatidate cytidylyltransferase, mitochondrial (TAM41)
2. CDP-DG(12:0/18:0) + Glycerol 3-phosphate => PGP(12:0/18:0) + Hydrogen Ion + Cytidine monophosphate; enzyme: CDP-diacylglycerol--glycerol-3-phosphate 3-phosphatidyltransferase (PGS1)
3. PGP(12:0/18:0) + Water => Phosphate + PG(12:0/18:0); enzyme: Phosphatidylglycerophosphatase GEP4, mitochondrial (GEP4)
4. PG(12:0/18:0) + CDP-DG(20:1(11Z)/22:0) => Cytidine monophosphate + Hydrogen Ion + CL(12:0/18:0/20:1(11Z)/22:0); enzyme: Cardiolipin synthase (CRD1)
5. CL(12:0/18:0/20:1(11Z)/22:0) => 1-MLCL(0:0/16:0/16:0/16:0); enzyme: Cld1p (N1P9W4)
6. 2-MLCL(16:0/16:0/16:0/0:0) => CL(12:0/18:0/20:1(11Z)/22:0); enzyme: Taz1p (N1NWI7)

Proteins
Probable 1-acyl-sn-glycerol-3-phosphate acyltransferase (SLC1, YDL052C, P33333); Glycerol-3-phosphate O-acyltransferase 1 (GPT1, YBL011W, P32784); Glycerol-3-phosphate O-acyltransferase 2 (GPT2, YKR067W, P36148); Lysophospholipid acyltransferase (ALE1, YOR175C, Q08548); CDP-diacylglycerol--glycerol-3-phosphate 3-phosphatidyltransferase (PGS1, YCL004W, P25578); Phosphatidate cytidylyltransferase (CDS1, YBR029C, P38221); Cardiolipin synthase (CRD1, YDL142C, Q07560); Lipase 5 (TGL5, YOR081C, Q12043); Lipase 4 (TGL4, YKR089C, P36165); Phosphatidylglycerophosphatase GEP4, mitochondrial (GEP4, YHR100C, P38812); Taz1p (N1NWI7); Cld1p (N1P9W4); Mitochondrial distribution and morphology protein 35 (MDM35, YKL053C-A, O60200); Mitochondrial distribution and morphology protein 10 (MDM10, YAL010C, P18409); Maintenance of mitochondrial morphology protein 1 (MMM1, YLL006W, P41800); Mitochondrial distribution and morphology protein 34 (MDM34, YGL219C, P53083); Phosphatidate cytidylyltransferase, mitochondrial (TAM41, YGR046W, P53230); Protein UPS1, mitochondrial (UPS1, YLR193C, Q05776); Lysophosphatidic acid:oleoyl-CoA acyltransferase 1 (LOA1, YPR139C, Q06508); Mitochondrial distribution and morphology protein 12 (MDM12, YOL009C, Q92328)

Metabolites
Coenzyme A; Glycerol 3-phosphate; Pyrophosphate; LPA(16:0/0:0); Cytidine triphosphate; Palmityl-CoA; Dihydroxyacetone phosphate; Cytidine monophosphate; NADPH; NADP; hexadec-2-enoyl-CoA; palmitoyl-CoA; hydron; water; phosphate; PA(16:0/16:1(9Z)); CL(12:0/18:0/20:1(11Z)/22:0); 1-MLCL(0:0/16:0/16:0/16:0); 2-MLCL(16:0/16:0/16:0/0:0); CDP-DG(12:0/18:0); CDP-DG(20:1(11Z)/22:0); PA(12:0/18:0); PGP(12:0/18:0); PG(12:0/18:0); Glycerone phosphate

Pathway: Cardiolipin Biosynthesis CL(12:0/18:0/20:1(11Z)/22:0) (PW007947)